Andres (Talon-Jost/SynCom): beta-alanine biosynthesis II
Organism: an organism or community that the file does not name
16 reactions and 21 genes.

1. Propanoate:CoA ligase (AMP-forming), EC 6.2.1.17
   ATP + CoA + Propionate => PPi + H+ + AMP + Propionyl-CoA  (cytosol)
   Genes: gnl_DSMZ_unitig_0_quiver_consensus_3045623_3047461 or gnl_DSMZ_unitig_0_quiver_consensus_5189899_5187956 or gnl_DSMZ_unitig_0_quiver_consensus_6034804_6036738

2. Butanoyl-CoA:oxygen 2-oxidoreductase, EC 1.3.8.1
   Crotonyl-CoA + FADH2 => H+ + FAD + Butyryl-CoA  (cytosol)
   Genes: gnl_DSMZ_unitig_0_quiver_consensus_2596678_2594909 or gnl_DSMZ_unitig_0_quiver_consensus_578286_576487 or gnl_DSMZ_unitig_0_quiver_consensus_6428523_6426808 or gnl_DSMZ_unitig_0_quiver_consensus_6432235_6430445

3. ATP:propanoate adenylyltransferase, EC 6.2.1.17
   ATP + Propionate => PPi + Propionyladenylate  (cytosol)
   Genes: gnl_DSMZ_unitig_0_quiver_consensus_3045623_3047461 or gnl_DSMZ_unitig_0_quiver_consensus_5189899_5187956 or gnl_DSMZ_unitig_0_quiver_consensus_6034804_6036738

4. Propionyladenylate:CoA propionyltransferase, EC 6.2.1.17
   CoA + Propionyladenylate => H+ + AMP + Propionyl-CoA  (cytosol)
   Genes: gnl_DSMZ_unitig_0_quiver_consensus_3045623_3047461 or gnl_DSMZ_unitig_0_quiver_consensus_5189899_5187956 or gnl_DSMZ_unitig_0_quiver_consensus_6034804_6036738

5. 2-Methylpropanoyl-CoA:oxygen 2,3-oxidoreductase, EC 1.3.8.1
   O2 + 2 Isobutyryl-CoA => 2 H2O + 2 Methacrylyl-CoA  (cytosol)
   Genes: gnl_DSMZ_unitig_0_quiver_consensus_2596678_2594909 or gnl_DSMZ_unitig_0_quiver_consensus_578286_576487 or gnl_DSMZ_unitig_0_quiver_consensus_6428523_6426808 or gnl_DSMZ_unitig_0_quiver_consensus_6432235_6430445

6. 3-Hydroxypropionyl-CoA hydro-lyase, EC 4.2.1.17
   3-Hydroxypropanoyl-CoA <=> H2O + Acrylyl-CoA  (cytosol)
   Genes: gnl_DSMZ_unitig_0_quiver_consensus_2001733_2003865 or gnl_DSMZ_unitig_0_quiver_consensus_2122759_2124903 or gnl_DSMZ_unitig_0_quiver_consensus_2864392_2865180

7. rxn02260, EC 3.1.2.4
   H2O + 3-Hydroxypropanoyl-CoA => 2 H+ + CoA + Hydracrylic acid  (cytosol)
   Genes: gnl_DSMZ_unitig_0_quiver_consensus_1621547_1620483 or gnl_DSMZ_unitig_0_quiver_consensus_3614170_3615195

8. 3-hydroxypropanoate:NAD+ oxidoreductase, EC 1.1.1.59
   NAD + Hydracrylic acid <=> H+ + NADH + 3-Oxopropanoate  (cytosol)
   Genes: gnl_DSMZ_unitig_0_quiver_consensus_2514133_2512916 or gnl_DSMZ_unitig_0_quiver_consensus_3346288_3347871 or gnl_DSMZ_unitig_0_quiver_consensus_3923670_3925262 or gnl_DSMZ_unitig_0_quiver_consensus_6531133_6532788

9. L-Alanine:3-oxopropanoate aminotransferase, EC 2.6.1.18
   L-Alanine + 3-Oxopropanoate <=> Pyruvate + beta-Alanine  (cytosol)
   Genes: gnl_DSMZ_unitig_0_quiver_consensus_3129021_3127720 or gnl_DSMZ_unitig_0_quiver_consensus_3477472_3478737 or gnl_DSMZ_unitig_0_quiver_consensus_4095276_4094029 or gnl_DSMZ_unitig_0_quiver_consensus_6698150_6696843 or gnl_DSMZ_unitig_0_quiver_consensus_817747_819087

10. L-Alanine:3-oxopropanoate aminotransferase, EC 2.6.1.18
   L-Alanine + 3-Oxo-2-methylpropanoate <=> Pyruvate + L-3-Amino-isobutyrate  (cytosol)
   Genes: gnl_DSMZ_unitig_0_quiver_consensus_3129021_3127720 or gnl_DSMZ_unitig_0_quiver_consensus_3477472_3478737 or gnl_DSMZ_unitig_0_quiver_consensus_4095276_4094029 or gnl_DSMZ_unitig_0_quiver_consensus_6698150_6696843 or gnl_DSMZ_unitig_0_quiver_consensus_817747_819087

11. rxn02261, EC 3.1.2.4
   H2O + 3-Hydroxypropanoyl-CoA => 2 H+ + CoA + Hydracrylic acid  (cytosol)
   Genes: gnl_DSMZ_unitig_0_quiver_consensus_1621547_1620483 or gnl_DSMZ_unitig_0_quiver_consensus_3614170_3615195

12. (S)-2-methylbutanoyl-CoA:oxygen 2,3-oxidoreductase, EC 1.3.8.1
   O2 + 2 2-Methylbutyryl-CoA => 2 H2O + 2 Tiglyl-CoA  (cytosol)
   Genes: gnl_DSMZ_unitig_0_quiver_consensus_2596678_2594909 or gnl_DSMZ_unitig_0_quiver_consensus_578286_576487 or gnl_DSMZ_unitig_0_quiver_consensus_6428523_6426808 or gnl_DSMZ_unitig_0_quiver_consensus_6432235_6430445

13. 3-Hydroxy-2-methylpropanoyl-CoA hydrolase, EC 3.1.2.4
   H2O + 3-Hydroxyisobutyryl-CoA => 2 H+ + CoA + 3-Hydroxyisobutyrate  (cytosol)
   Genes: gnl_DSMZ_unitig_0_quiver_consensus_1621547_1620483 or gnl_DSMZ_unitig_0_quiver_consensus_3614170_3615195

14. Hexanoyl-CoA:(acceptor) 2,3-oxidoreductase, EC 1.3.8.8
   H+ + FAD + Hexanoyl-CoA <=> FADH2 + (2E)-Hexenoyl-CoA  (cytosol)
   Genes: gnl_DSMZ_unitig_0_quiver_consensus_2596678_2594909 or gnl_DSMZ_unitig_0_quiver_consensus_578286_576487 or gnl_DSMZ_unitig_0_quiver_consensus_6428523_6426808 or gnl_DSMZ_unitig_0_quiver_consensus_6432235_6430445

15. (S)-3-Hydroxyisobutyryl-CoA hydrolase, EC 3.1.2.4
   H2O + (S)-3-Hydroxyisobutyryl-CoA => H+ + CoA + 3-Hydroxyisobutyrate  (cytosol)
   Genes: gnl_DSMZ_unitig_0_quiver_consensus_1621547_1620483 or gnl_DSMZ_unitig_0_quiver_consensus_3614170_3615195

16. 3-Hydroxy-2-methylpropanoyl-CoA hydrolase, EC 3.1.2.4
   H2O + 3-Hydroxyisobutyryl-CoA => 2 H+ + CoA + (2R)-3-hydroxy-2-methylpropanoate  (cytosol)
   Genes: gnl_DSMZ_unitig_0_quiver_consensus_1621547_1620483 or gnl_DSMZ_unitig_0_quiver_consensus_3614170_3615195

Genes: gnl_DSMZ_unitig_0_quiver_consensus_3129021_3127720, gnl_DSMZ_unitig_0_quiver_consensus_3477472_3478737, gnl_DSMZ_unitig_0_quiver_consensus_4095276_4094029, gnl_DSMZ_unitig_0_quiver_consensus_6698150_6696843, gnl_DSMZ_unitig_0_quiver_consensus_817747_819087, gnl_DSMZ_unitig_0_quiver_consensus_3045623_3047461, gnl_DSMZ_unitig_0_quiver_consensus_5189899_5187956, gnl_DSMZ_unitig_0_quiver_consensus_6034804_6036738, gnl_DSMZ_unitig_0_quiver_consensus_2596678_2594909, gnl_DSMZ_unitig_0_quiver_consensus_578286_576487, gnl_DSMZ_unitig_0_quiver_consensus_6428523_6426808, gnl_DSMZ_unitig_0_quiver_consensus_6432235_6430445, gnl_DSMZ_unitig_0_quiver_consensus_2514133_2512916, gnl_DSMZ_unitig_0_quiver_consensus_3346288_3347871, gnl_DSMZ_unitig_0_quiver_consensus_3923670_3925262, gnl_DSMZ_unitig_0_quiver_consensus_6531133_6532788, gnl_DSMZ_unitig_0_quiver_consensus_2001733_2003865, gnl_DSMZ_unitig_0_quiver_consensus_2122759_2124903, gnl_DSMZ_unitig_0_quiver_consensus_2864392_2865180, gnl_DSMZ_unitig_0_quiver_consensus_1621547_1620483, gnl_DSMZ_unitig_0_quiver_consensus_3614170_3615195